NAD Metabolism in Exiguobacterium aurantiacum DSM 6208
Subsystem of EMBL GEMs Exiguobacterium aurantiacum DSM 6208, a genome-scale metabolic model of Exiguobacterium aurantiacum DSM 6208. It holds 5 reactions and 3 genes.
The model file names no subsystems; reactions are grouped by the subsystem or pathway that their identifiers have in BiGG, VMH, KEGG or MetaCyc, so a group may be only a fragment of its pathway.

- H2O + NMN => Phosphate + N Ribosylnicotinamide C11H15N2O5 in the cytosol. Nicotinamide ribonucleotide phosphohydrolase (EC 3.1.3.5), encoded by WP_029334640.1.
- Phosphate + N Ribosylnicotinamide C11H15N2O5 <=> H+ + Nicotinamide + Alpha-D-Ribose 1-phosphate in the cytosol. Purine nucleoside phosphorylase (EC 2.4.2.1), encoded by WP_024371664.1 or WP_029334853.1.
- H+ + Nicotinate + Alpha-D-Ribose 1-phosphate => Phosphate + Nicotinate D-ribonucleoside in the cytosol. Nucleotide phosphatase (EC 2.4.2.1), no gene assigned.
- ATP + Nicotinate D-ribonucleoside => ADP + H+ + Nicotinate D-ribonucleotide in the cytosol. Nicotinate D-ribonucleotide synthase (ATP) (EC 2.7.1.173), encoded by WP_029334640.1.
- H2O + Nicotinate D-ribonucleotide => Phosphate + Nicotinate D-ribonucleoside in the cytosol. 5'-nucleotidase (EC 3.1.3.5), encoded by WP_029334640.1.

Genes: WP_029334640.1, WP_024371664.1, WP_029334853.1